Model Exported from COBRA Toolbox (emilpaulitz/PCM): MetaCyc:TCA cycle II (plants and fungi)
Organism: an organism or community that the file does not name
4 reactions and 5 genes.

- Nicotinamide adenine dinucleotide + Malate <=> Nicotinamide adenine dinucleotide - reduced + Oxaloacetate + H+, proton in the chloroplast. (S)-malate:NAD+ oxidoreductase (EC 1.1.1.37), encoded by LOC120071589.
- H2O, water + [FA0705] CoA 2:0 [Acetyl coenzyme A] + Oxaloacetate => Coenzyme A + H+, proton + Citrate in the chloroplast. acetyl-CoA:oxaloacetate C-acetyltransferase (thioester-hydrolysing) (EC 2.3.3.1, 2.3.3.3, 2.3.3.5, 2.3.3.16), encoded by lcl_NC_052357.1_prot_XP_038899606.1_582.
- Citrate <=> H2O, water + cis-Aconitate in the chloroplast. citrate hydro-lyase (cis-aconitate-forming) (EC 4.2.1.3), encoded by lcl_NC_052351.1_prot_XP_038882189.1_814 or lcl_NC_052353.1_prot_XP_038887728.1_1325.
- Nicotinamide adenine dinucleotide + Coenzyme A + alpha-Ketoglutarate, 2-Oxoglutarate => Nicotinamide adenine dinucleotide - reduced + CO2, carbon dioxide + H+, proton + Succinyl-CoA in the chloroplast. 2-oxoglutarate:NAD+ 2-oxidoreductase (CoA-succinylating); (EC 1.2.1.105), encoded by lcl_NC_052360.1_prot_XP_038876184.1_1918. Evidence and GPR from Uniprot or BRENDA